Automatically generated from KEGG database (eljungqvist/eciGEL): Citrate cycle (TCA cycle), Pyruvate metabolism, Carbon fixation pathways in prokaryotes
Organism: an organism or community that the file does not name
3 reactions and 2 genes.

- ATP + Pyruvate + HCO3- → ADP + Orthophosphate + Oxaloacetate + H+ in the cytosol. Pyruvate:carbon-dioxide ligase (ADP-forming) (EC 6.4.1.1), encoded by IB49_15675. Included by getKEGGModelForOrganism (using HMMs)
- (S)-Malate → H2O + Fumarate in the cytosol. (S)-malate hydro-lyase (fumarate-forming) (EC 4.2.1.2), encoded by IB49_12670. Included by getKEGGModelForOrganism (using HMMs)
- H2O + Fumarate → (S)-Malate in the cytosol. (S)-malate hydro-lyase (fumarate-forming) (reversible) (EC 4.2.1.2), encoded by IB49_12670. Included by getKEGGModelForOrganism (using HMMs)

Genes: IB49_15675, IB49_12670